alpha_day_rs (Subasree514/Flux_Simulations): pentose phosphate pathway (oxidative branch) I
Organism: an organism or community that the file does not name
6 reactions.

1. GLU6PDEHYDROG-RXN:Glucose-6-phosphate 1-dehydrogenase, EC 1.1.1.49
   GLC-6-P + NADP -> D-6-P-GLUCONO-DELTA-LACTONE + NADPH + H+  (cytoplasm)

2. 6PGLUCONOLACT-RXN:NIL, EC 3.1.1.31
   D-6-P-GLUCONO-DELTA-LACTONE + H2O -> D-gluconate 6-phosphate + H+  (cytoplasm)

3. 6PGLUCONDEHYDROG-RXN:Phosphogluconate dehydrogenase (decarboxylating), EC 1.1.1.44
   D-gluconate 6-phosphate + NADP -> CARBON-DIOXIDE + NADPH + RIBULOSE-5P  (cytoplasm)

4. GLU6PDEHYDROG-RXN:Glucose-6-phosphate 1-dehydrogenase, EC 1.1.1.49
   GLC-6-P + NADP -> D-6-P-GLUCONO-DELTA-LACTONE + NADPH + H+  (plastid)

5. 6PGLUCONOLACT-RXN:NIL, EC 3.1.1.31
   D-6-P-GLUCONO-DELTA-LACTONE + H2O -> D-gluconate 6-phosphate + H+  (plastid)

6. 6PGLUCONDEHYDROG-RXN:Phosphogluconate dehydrogenase (decarboxylating), EC 1.1.1.44
   D-gluconate 6-phosphate + NADP -> CARBON-DIOXIDE + NADPH + RIBULOSE-5P  (plastid)